One subsystem of Path2Models BMID000000141260, a genome-scale metabolic model of Methylocella silvestris (strain BL2 / DSM 15510 / NCIMB 13906): 3 reactions and 3 genes.
The model assigns no subsystems; reactions are grouped by the KEGG pathway of their KEGG reaction, so a group may be only a fragment of its pathway. Arrows are two-way because the pipeline did not curate directions.

reaction | equation | compartment | EC | gene rule | PMID
Aldehyde:NAD+ oxidoreductase | H2O + perillyl aldehyde + NAD(+) <-> 2 H(+) + NADH(2-) + perillate | intracellular | 1.2.1.3 | Msil_2342 | -
trans-2-Methyl-5-isopropylhexa-2,5-dienoyl-CoA hydro-lyase | 3-Hydroxy-2,6-dimethyl-5-methylene-heptanoyl-CoA <-> trans-2-Methyl-5-isopropylhexa-2,5-dienoyl-CoA + H2O | intracellular | 4.2.1.17 | Msil_0903 or Msil_1395 | -
cis-2-Methyl-5-isopropylhexa-2,5-dienoyl-CoA hydro-lyase | 3-Hydroxy-2,6-dimethyl-5-methylene-heptanoyl-CoA <-> cis-2-Methyl-5-isopropylhexa-2,5-dienoyl-CoA + H2O | intracellular | 4.2.1.17 | Msil_0903 or Msil_1395 | -

Subsystem: Limonene and pinene degradation